Lactobacillus rhamnosus strain Lrh10 (Tjmoutinho/Lactobacillus): Glycerolipid metabolism
Organism: Lacticaseibacillus rhamnosus
3 reactions and 5 genes.
The model file names no subsystems; reactions are grouped by the subsystem or pathway that their identifiers have in BiGG, VMH, KEGG or MetaCyc, so a group may be only a fragment of its pathway.

- NAD + Glycerol ⇌ NADH + H+ + Glycerone in the cytosol. glycerol:NAD+ 2-oxidoreductase (EC 1.1.1.6), encoded by 47715_._170_._peg_._2092 or 47715_._170_._peg_._2092.
- ATP + Glycerol ⇌ ADP + H+ + Glycerol-3-phosphate in the cytosol. ATP:glycerol 3-phosphotransferase (EC 2.7.1.30), encoded by 47715_._170_._peg_._2497 or 47715_._170_._peg_._327.
- NAD + Glycerol ⇌ NADH + H+ + D-Glyceraldehyde in the cytosol. Glycerol:NAD+ oxidoreductase (EC 1.1.1.-, 1.1.1.1, 1.1.1.21), encoded by 47715_._170_._peg_._2422 or 47715_._170_._peg_._2799.